One subsystem of PlantCoreMetabolism v1.3.0 (NAMlab/PlantEd), a genome-scale metabolic model of an organism or community that the file does not name: 3 reactions.

1. ADENOSYLHOMOCYSTEINASE-RXN:Adenosylhomocysteinase, EC 3.3.1.1
   H2O + ADENOSYL-HOMO-CYS → HOMO-CYS + ADENOSINE  (cytoplasm)

2. ADENOSYLHOMOCYSTEINASE-RXN:Adenosylhomocysteinase, EC 3.3.1.1
   ADENOSYL-HOMO-CYS + H2O → HOMO-CYS + ADENOSINE  (cytoplasm)

3. ADENOSYLHOMOCYSTEINASE-RXN:Adenosylhomocysteinase, EC 3.3.1.1
   ADENOSYL-HOMO-CYS + H2O → HOMO-CYS + ADENOSINE  (cytoplasm)

Subsystem: less thanigreater thanSless than/igreater than-adenosyl-L-methioninecycle